One subsystem of Path2Models BMID000000142078, a genome-scale metabolic model of Dehalococcoides mccartyi BTF08: 4 reactions and 5 genes.
The model assigns no subsystems; reactions are grouped by the KEGG pathway of their KEGG reaction, so a group may be only a fragment of its pathway. Arrows are two-way because the pipeline did not curate directions.

1. R03898, EC 4.2.1.35
   H2O + citraconate(2-) ⇌ D-erythro-3-methylmalate(2-)  (intracellular)
   Genes: btf_748 or btf_749

2. (2R,3S)-3-methylmalate:NAD+ oxidoreductase, EC 1.1.1.85, 1.1.1.n5
   NADH(2-) + CO(2) + 2-oxobutanoate ⇌ D-erythro-3-methylmalate(2-) + NAD(+)  (intracellular)
   Genes: btf_747

3. (R)-2-Methylmalate hydro-lyase, EC 4.2.1.35
   H2O + citraconate(2-) ⇌ D-citramalate(2-)  (intracellular)
   Genes: btf_748 or btf_749

4. pyruvate:pyruvate acetaldehydetransferase (decarboxylating), EC 2.2.1.6, 4.1.3.18
   H(+) + 2 pyruvate ⇌ CO(2) + 2-acetyllactate  (intracellular)
   Genes: btf_753 or btf_754

Genes: btf_748, btf_749, btf_747, btf_753, btf_754

Subsystem: C5-Branched dibasic acid metabolism